A KEGG organism pathway
Organism: Azospirillum thiophilum (Prokaryotes > Bacteria > Alphaproteobacteria > Azospirillum) (part 5 of 10)
Projected from a reference pathway through KEGG orthologs, so not all of it need apply to this organism.

Reaction sequence 68 (genes listed for only part of it)
Step 3: 5-Amino-6-(5'-phosphoribosylamino)uracil <=> 5-Amino-6-(5'-phospho-D-ribitylamino)uracil. 5-Amino-6-(5'-phospho-D-ribitylamino)uracil + NADP+ <=> 5-Amino-6-(5'-phosphoribosylamino)uracil + NADPH + H+ (R03458, EC 1.1.1.193). Catalysed by diaminohydroxyphosphoribosylaminopyrimidine deaminase / 5-amino-6-(5-phosphoribosylamino)uracil reductase: AL072_09360.
Step 4: 5-Amino-6-(5'-phospho-D-ribitylamino)uracil <=> 5-Amino-6-(1-D-ribitylamino)uracil. Reaction R07280. No gene is listed for this step.
Step 5: New starting compound: D-Ribulose 5-phosphate <=> L-3,4-Dihydroxybutan-2-one 4-phosphate. D-Ribulose 5-phosphate <=> L-3,4-Dihydroxybutan-2-one 4-phosphate + Formate (R07281, EC 4.1.99.12). Catalysed by 3,4-dihydroxy 2-butanone 4-phosphate synthase / GTP cyclohydrolase II: AL072_09350.
Step 6: 5-Amino-6-(1-D-ribitylamino)uracil + L-3,4-Dihydroxybutan-2-one 4-phosphate <=> 6,7-Dimethyl-8-(D-ribityl)lumazine. 5-Amino-6-(1-D-ribitylamino)uracil + L-3,4-Dihydroxybutan-2-one 4-phosphate <=> 6,7-Dimethyl-8-(D-ribityl)lumazine + 2 H2O + Orthophosphate (R04457, EC 2.5.1.78). Catalysed by 6,7-dimethyl-8-ribityllumazine synthase: AL072_09345, AL072_21540.
Step 7: 6,7-Dimethyl-8-(D-ribityl)lumazine <=> Riboflavin. 2 6,7-Dimethyl-8-(D-ribityl)lumazine <=> Riboflavin + 5-Amino-6-(1-D-ribitylamino)uracil (R00066, EC 2.5.1.9). Catalysed by riboflavin synthase: AL072_09355.
Step 8: Riboflavin <=> FMN. ATP + Riboflavin <=> ADP + FMN (R00549, EC 2.7.1.26). Catalysed by riboflavin kinase / FMN adenylyltransferase: AL072_01260.
Step 9: FMN <=> FAD. ATP + FMN <=> Diphosphate + FAD (R00161, EC 2.7.7.2). Catalysed by riboflavin kinase / FMN adenylyltransferase: AL072_01260.

Reaction sequence 69 (genes listed for only part of it)
Step 1: Acetyl-CoA <=> Acetoacetyl-CoA. Reaction R00238 (AL072_07380, AL072_16980, AL072_21665, AL072_21880, AL072_27160, AL072_27615, AL072_28335, AL072_15430, AL072_16225), as in step 28 of reaction sequence 2.
Step 2: Acetoacetyl-CoA <=> (R)-3-Hydroxybutanoyl-CoA. (R)-3-Hydroxybutanoyl-CoA + NADP+ <=> Acetoacetyl-CoA + NADPH + H+ (R01977, EC 1.1.1.36). Catalysed by acetoacetyl-CoA reductase: AL072_07385.
Step 3: (R)-3-Hydroxybutanoyl-CoA <=> Crotonoyl-CoA. (R)-3-Hydroxybutanoyl-CoA <=> Crotonoyl-CoA + H2O (R03027, EC 4.2.1.55). Catalysed by 3-hydroxybutyryl-CoA dehydratase: AL072_01255, AL072_21580.
Step 4: Crotonoyl-CoA <=> (2S)-Ethylmalonyl-CoA. Reaction R09291. No gene is listed for this step.
Step 5: (2S)-Ethylmalonyl-CoA <=> (2R)-Ethylmalonyl-CoA (R09979, EC 5.1.99.1). Catalysed by methylmalonyl-CoA/ethylmalonyl-CoA epimerase: AL072_08270.
Step 6: (2R)-Ethylmalonyl-CoA <=> (2S)-Methylsuccinyl-CoA. Reaction R09292. No gene is listed for this step.
Step 7: (2S)-Methylsuccinyl-CoA <=> 2-Methylfumaryl-CoA. (2S)-Methylsuccinyl-CoA + Electron-transferring flavoprotein <=> 2-Methylfumaryl-CoA + Reduced electron-transferring flavoprotein (R09293, EC 1.3.8.12). Catalysed by (2S)-methylsuccinyl-CoA dehydrogenase: AL072_22095.
Step 8: 2-Methylfumaryl-CoA <=> L-erythro-3-Methylmalyl-CoA. Reaction R05076. No gene is listed for this step.
Step 9: L-erythro-3-Methylmalyl-CoA <=> Propanoyl-CoA + Glyoxylate. Reaction R00934. No gene is listed for this step.
Step 10: Glyoxylate <=> L-Malyl-CoA. Reaction R00473. No gene is listed for this step.
Step 11: L-Malyl-CoA <=> (S)-Malate. Reaction R10612. No gene is listed for this step.
Step 12: From the product of step 9: Propanoyl-CoA <=> (S)-Methylmalonyl-CoA. Reaction R01859 (AL072_14870, AL072_14865), as in step 1 of reaction sequence 49.
Step 13: (S)-Methylmalonyl-CoA <=> (R)-Methylmalonyl-CoA. Reaction R02765 (AL072_08270), as in step 2 of reaction sequence 49.
Step 14: (R)-Methylmalonyl-CoA <=> Succinyl-CoA. Reaction R00833 (AL072_14875), as in step 3 of reaction sequence 49.

Reaction sequence 70 (genes listed for only part of it)
Step 1: D-Glyceraldehyde 3-phosphate + Pyruvate <=> 1-Deoxy-D-xylulose 5-phosphate. Pyruvate + D-Glyceraldehyde 3-phosphate <=> 1-Deoxy-D-xylulose 5-phosphate + CO2 (R05636, EC 2.2.1.7). Catalysed by 1-deoxy-D-xylulose-5-phosphate synthase: AL072_16870.
Step 2: 1-Deoxy-D-xylulose 5-phosphate <=> 2-C-Methyl-D-erythritol 4-phosphate. 2-C-Methyl-D-erythritol 4-phosphate + NADP+ <=> 1-Deoxy-D-xylulose 5-phosphate + NADPH + H+ (R05688, EC 1.1.1.267). Catalysed by 1-deoxy-D-xylulose-5-phosphate reductoisomerase: AL072_12670.
Step 3: 2-C-Methyl-D-erythritol 4-phosphate <=> 4-(Cytidine 5'-diphospho)-2-C-methyl-D-erythritol. 2-C-Methyl-D-erythritol 4-phosphate + CTP <=> 4-(Cytidine 5'-diphospho)-2-C-methyl-D-erythritol + Diphosphate (R05633, EC 2.7.7.60). Catalysed by 2-C-methyl-D-erythritol 4-phosphate cytidylyltransferase / 2-C-methyl-D-erythritol 2,4-cyclodiphosphate synthase: ispDF (AL072_12215).
Step 4: 4-(Cytidine 5'-diphospho)-2-C-methyl-D-erythritol <=> 2-Phospho-4-(cytidine 5'-diphospho)-2-C-methyl-D-erythritol. 4-(Cytidine 5'-diphospho)-2-C-methyl-D-erythritol + ATP <=> 2-Phospho-4-(cytidine 5'-diphospho)-2-C-methyl-D-erythritol + ADP (R05634, EC 2.7.1.148). Catalysed by 4-diphosphocytidyl-2-C-methyl-D-erythritol kinase: AL072_29425.
Step 5: 2-Phospho-4-(cytidine 5'-diphospho)-2-C-methyl-D-erythritol <=> 2-C-Methyl-D-erythritol 2,4-cyclodiphosphate. 2-Phospho-4-(cytidine 5'-diphospho)-2-C-methyl-D-erythritol <=> 2-C-Methyl-D-erythritol 2,4-cyclodiphosphate + CMP (R05637, EC 4.6.1.12). Catalysed by 2-C-methyl-D-erythritol 4-phosphate cytidylyltransferase / 2-C-methyl-D-erythritol 2,4-cyclodiphosphate synthase: ispDF.
Step 6: 2-C-Methyl-D-erythritol 2,4-cyclodiphosphate <=> 1-Hydroxy-2-methyl-2-butenyl 4-diphosphate. 2-C-Methyl-D-erythritol 2,4-cyclodiphosphate + 2 Reduced ferredoxin <=> 1-Hydroxy-2-methyl-2-butenyl 4-diphosphate + H2O + 2 Oxidized ferredoxin (R08689, EC 1.17.7.1). Catalysed by (E)-4-hydroxy-3-methylbut-2-enyl-diphosphate synthase: AL072_03685. Alternatively: 1-Hydroxy-2-methyl-2-butenyl 4-diphosphate + H2O + Oxidized flavodoxin <=> 2-C-Methyl-D-erythritol 2,4-cyclodiphosphate + Reduced flavodoxin (R10859, EC 1.17.7.3). Catalysed by (E)-4-hydroxy-3-methylbut-2-enyl-diphosphate synthase: AL072_03685.
Step 7: 1-Hydroxy-2-methyl-2-butenyl 4-diphosphate <=> Isopentenyl diphosphate. 1-Hydroxy-2-methyl-2-butenyl 4-diphosphate + 2 Reduced ferredoxin + 2 H+ <=> Isopentenyl diphosphate + 2 Oxidized ferredoxin + H2O (R05884, EC 1.17.7.4). Catalysed by 4-hydroxy-3-methylbut-2-en-1-yl diphosphate reductase: ispH (AL072_12765).
Step 8: Isopentenyl diphosphate <=> Dimethylallyl diphosphate. Reaction R01123. No gene is listed for this step.

Reaction sequence 71 (genes listed for only part of it)
Step 1: Malonyl-[acyl-carrier protein] <=> Malonyl-[acp] methyl ester. Reaction R09543. No gene is listed for this step.
Step 2: Malonyl-[acp] methyl ester <=> 3-Ketoglutaryl-[acp] methyl ester. Malonyl-[acp] methyl ester + Malonyl-[acyl-carrier protein] <=> 3-Ketoglutaryl-[acp] methyl ester + CO2 + Acyl-carrier protein (R10115, EC 2.3.1.179, 2.3.1.41). Catalysed by 3-oxoacyl-[acyl-carrier-protein] synthase I: AL072_18370; 3-oxoacyl-[acyl-carrier-protein] synthase II: AL072_04860, AL072_11410, AL072_18385.
Step 3: 3-Ketoglutaryl-[acp] methyl ester <=> 3-Hydroxyglutaryl-[acp] methyl ester. 3-Ketoglutaryl-[acp] methyl ester + NADPH + H+ <=> 3-Hydroxyglutaryl-[acp] methyl ester + NADP+ (R10116, EC 1.1.1.100). Catalysed by 3-oxoacyl-[acyl-carrier protein] reductase: AL072_11400, AL072_13165, AL072_15625, fabG, AL072_18905, AL072_19635, AL072_25990, AL072_30340.
Step 4: 3-Hydroxyglutaryl-[acp] methyl ester <=> Enoylglutaryl-[acp] methyl ester. 3-Hydroxyglutaryl-[acp] methyl ester <=> Enoylglutaryl-[acp] methyl ester + H2O (R10117, EC 4.2.1.59). Catalysed by 3-hydroxyacyl-[acyl-carrier-protein] dehydratase: AL072_12650.
Step 5: Enoylglutaryl-[acp] methyl ester <=> Glutaryl-[acp] methyl ester. Enoylglutaryl-[acp] methyl ester + NADPH + H+ <=> Glutaryl-[acp] methyl ester + NADP+ (R10118, EC 1.3.1.10). Catalysed by enoyl-[acyl-carrier protein] reductase I: AL072_08020, AL072_09205.
Step 6: Glutaryl-[acp] methyl ester <=> 3-Ketopimeloyl-[acp] methyl ester. Glutaryl-[acp] methyl ester + Malonyl-[acyl-carrier protein] <=> 3-Ketopimeloyl-[acp] methyl ester + CO2 + Acyl-carrier protein (R10119, EC 2.3.1.179, 2.3.1.41). Catalysed by 3-oxoacyl-[acyl-carrier-protein] synthase I: AL072_18370; 3-oxoacyl-[acyl-carrier-protein] synthase II: AL072_04860, AL072_11410, AL072_18385.
Step 7: 3-Ketopimeloyl-[acp] methyl ester <=> 3-Hydroxypimeloyl-[acp] methyl ester. 3-Ketopimeloyl-[acp] methyl ester + NADPH + H+ <=> 3-Hydroxypimeloyl-[acp] methyl ester + NADP+ (R10120, EC 1.1.1.100). Catalysed by 3-oxoacyl-[acyl-carrier protein] reductase: AL072_11400, AL072_13165, AL072_15625, fabG, AL072_18905, AL072_19635, AL072_25990, AL072_30340.
Step 8: 3-Hydroxypimeloyl-[acp] methyl ester <=> Enoylpimeloyl-[acp] methyl ester. 3-Hydroxypimeloyl-[acp] methyl ester <=> Enoylpimeloyl-[acp] methyl ester + H2O (R10121, EC 4.2.1.59). Catalysed by 3-hydroxyacyl-[acyl-carrier-protein] dehydratase: AL072_12650.
Step 9: Enoylpimeloyl-[acp] methyl ester <=> Pimeloyl-[acyl-carrier protein] methyl ester. Enoylpimeloyl-[acp] methyl ester + NADPH + H+ <=> Pimeloyl-[acyl-carrier protein] methyl ester + NADP+ (R10122, EC 1.3.1.10). Catalysed by enoyl-[acyl-carrier protein] reductase I: AL072_08020, AL072_09205.
Step 10: Pimeloyl-[acyl-carrier protein] methyl ester <=> Pimeloyl-[acyl-carrier protein]. Reaction R09725. No gene is listed for this step.

Reaction sequence 72 (genes listed for only part of it)
Step 1: Chorismate <=> 4-Hydroxybenzoate. Reaction R01302. No gene is listed for this step.
Step 2: 4-Hydroxybenzoate + all-trans-Polyprenyl diphosphate <=> 4-Hydroxy-3-polyprenylbenzoate. all-trans-Polyprenyl diphosphate + 4-Hydroxybenzoate <=> 4-Hydroxy-3-polyprenylbenzoate + Diphosphate (R05000, EC 2.5.1.39). Catalysed by 4-hydroxybenzoate polyprenyltransferase: AL072_00550.
Step 3: 4-Hydroxy-3-polyprenylbenzoate <=> 2-Polyprenylphenol. 2-Polyprenylphenol + CO2 <=> 4-Hydroxy-3-polyprenylbenzoate (R04985, EC 4.1.1.98). Catalysed by 4-hydroxy-3-polyprenylbenzoate decarboxylase: AL072_07390; flavin prenyltransferase: AL072_11100.
Step 4: 2-Polyprenylphenol <=> 2-Polyprenyl-6-hydroxyphenol. Reaction R08768. No gene is listed for this step.
Step 5: 2-Polyprenyl-6-hydroxyphenol <=> 2-Polyprenyl-6-methoxyphenol. 2-Polyprenyl-6-hydroxyphenol + S-Adenosyl-L-methionine <=> 2-Polyprenyl-6-methoxyphenol + S-Adenosyl-L-homocysteine (R08769, EC 2.1.1.222). Catalysed by 2-polyprenyl-6-hydroxyphenyl methylase / 3-demethylubiquinone-9 3-methyltransferase: AL072_03655, AL072_31690.
Step 6: 2-Polyprenyl-6-methoxyphenol <=> 2-Methoxy-6-all-trans-polyprenyl-1,4-benzoquinol. 2-Polyprenyl-6-methoxyphenol + Oxygen <=> 2-Methoxy-6-all-trans-polyprenyl-1,4-benzoquinol + H2O (R12658, EC 1.14.13.-). Catalysed by 2-octaprenyl-6-methoxyphenol hydroxylase: AL072_23595.
Step 7: 2-Methoxy-6-all-trans-polyprenyl-1,4-benzoquinol <=> 5-Methoxy-2-methyl-3-(all-trans-polyprenyl)benzene-1,4-diol. S-Adenosyl-L-methionine + 2-Methoxy-6-all-trans-polyprenyl-1,4-benzoquinol <=> S-Adenosyl-L-homocysteine + 5-Methoxy-2-methyl-3-(all-trans-polyprenyl)benzene-1,4-diol (R09737, EC 2.1.1.201). Catalysed by demethylmenaquinone methyltransferase / 2-methoxy-6-polyprenyl-1,4-benzoquinol methylase: ubiE (AL072_02965).
Step 8: 5-Methoxy-2-methyl-3-(all-trans-polyprenyl)benzene-1,4-diol <=> 3-Demethylubiquinol. 5-Methoxy-2-methyl-3-(all-trans-polyprenyl)benzene-1,4-diol + Reduced acceptor + Oxygen <=> 3-Demethylubiquinol + Acceptor + H2O (R12067, EC 1.14.99.60). Catalysed by 3-demethoxyubiquinol 3-hydroxylase: AL072_02040.
Step 9: 3-Demethylubiquinol <=> Ubiquinol. S-Adenosyl-L-methionine + 3-Demethylubiquinol <=> S-Adenosyl-L-homocysteine + Ubiquinol (R12657, EC 2.1.1.64). Catalysed by 2-polyprenyl-6-hydroxyphenyl methylase / 3-demethylubiquinone-9 3-methyltransferase: AL072_03655, AL072_31690.

Reaction sequence 73 (genes listed for only part of it)
Step 1: Phenylacetic acid <=> Phenylacetyl-CoA. ATP + Phenylacetic acid + CoA <=> AMP + Diphosphate + Phenylacetyl-CoA (R02539, EC 6.2.1.30). Catalysed by phenylacetate-CoA ligase: AL072_23970, AL072_27970.
Step 2: Phenylacetyl-CoA <=> 2-(1,2-Epoxy-1,2-dihydrophenyl)acetyl-CoA. Phenylacetyl-CoA + Oxygen + NADPH + H+ <=> 2-(1,2-Epoxy-1,2-dihydrophenyl)acetyl-CoA + H2O + NADP+ (R09838, EC 1.14.13.149). Catalysed by ring-1,2-phenylacetyl-CoA epoxidase subunit PaaA: AL072_24020; ring-1,2-phenylacetyl-CoA epoxidase subunit PaaB: paaB (AL072_24015); ring-1,2-phenylacetyl-CoA epoxidase subunit PaaC: AL072_24010; ring-1,2-phenylacetyl-CoA epoxidase subunit PaaD: AL072_24005; ring-1,2-phenylacetyl-CoA epoxidase subunit PaaE: AL072_24000.
Step 3: 2-(1,2-Epoxy-1,2-dihydrophenyl)acetyl-CoA <=> 2-Oxepin-2(3H)-ylideneacetyl-CoA (R09837, EC 5.3.3.18). Catalysed by 2-(1,2-epoxy-1,2-dihydrophenyl)acetyl-CoA isomerase: AL072_23990, AL072_27155.
Step 4: 2-Oxepin-2(3H)-ylideneacetyl-CoA <=> 3-Oxo-5,6-dehydrosuberyl-CoA semialdehyde. Reaction R09836. No gene is listed for this step.
Step 5: 3-Oxo-5,6-dehydrosuberyl-CoA semialdehyde <=> 3-Oxo-5,6-dehydrosuberyl-CoA. Reaction R09820. No gene is listed for this step.
Step 6: 3-Oxo-5,6-dehydrosuberyl-CoA <=> 5-Carboxy-2-pentenoyl-CoA. 3-Oxo-5,6-dehydrosuberyl-CoA + CoA <=> 5-Carboxy-2-pentenoyl-CoA + Acetyl-CoA (R09839, EC 2.3.1.223). Catalysed by 2-(1,2-epoxy-1,2-dihydrophenyl)acetyl-CoA isomerase: AL072_23990, AL072_27155.
Step 7: 5-Carboxy-2-pentenoyl-CoA <=> (3S)-3-Hydroxyadipyl-CoA. 5-Carboxy-2-pentenoyl-CoA + H2O <=> (3S)-3-Hydroxyadipyl-CoA (R06942, EC 4.2.1.17). Catalysed by enoyl-CoA hydratase: AL072_03910.
Step 8: (3S)-3-Hydroxyadipyl-CoA <=> 3-Oxoadipyl-CoA. (3S)-3-Hydroxyadipyl-CoA + NAD+ <=> 3-Oxoadipyl-CoA + NADH + H+ (R06941, EC 1.1.1.157). Catalysed by 3-hydroxybutyryl-CoA dehydrogenase: AL072_16230, AL072_16305, AL072_16320, AL072_16325, AL072_16510, AL072_23985, AL072_28615, AL072_30080.
Step 9: 3-Oxoadipyl-CoA <=> Succinyl-CoA. Succinyl-CoA + Acetyl-CoA <=> CoA + 3-Oxoadipyl-CoA (R00829, EC 2.3.1.16). Catalysed by acetyl-CoA acyltransferase: AL072_15430, AL072_16225.

Reaction sequence 74 (genes listed for only part of it)
Step 1: Chorismate <=> 4-Hydroxybenzoate. Reaction R01302. No gene is listed for this step.
Step 2: 4-Hydroxybenzoate + all-trans-Polyprenyl diphosphate <=> 4-Hydroxy-3-polyprenylbenzoate. Reaction R05000 (AL072_00550), as in step 2 of reaction sequence 72.
Step 3: 4-Hydroxy-3-polyprenylbenzoate <=> 2-Polyprenylphenol. Reaction R04985 (AL072_07390, AL072_11100), as in step 3 of reaction sequence 72.
Step 4: 2-Polyprenylphenol <=> 2-Polyprenyl-6-hydroxyphenol. 2-Polyprenylphenol + Prephenate + Acceptor <=> 2-Polyprenyl-6-hydroxyphenol + Phenylpyruvate + CO2 + Reduced acceptor (R13439, EC 1.97.1.15). Catalysed by 2-(all-trans-polyprenyl)phenol 6-hydroxylase (prephenate) UbiU: AL072_26390; 2-(all-trans-polyprenyl)phenol 6-hydroxylase (prephenate) UbiV: AL072_26395.
Step 5: 2-Polyprenyl-6-hydroxyphenol <=> 2-Polyprenyl-6-methoxyphenol. Reaction R08769 (AL072_03655, AL072_31690), as in step 5 of reaction sequence 72.
Step 6: 2-Polyprenyl-6-methoxyphenol <=> 2-Methoxy-6-all-trans-polyprenyl-1,4-benzoquinol. 2-Polyprenyl-6-methoxyphenol + Prephenate + Acceptor <=> 2-Methoxy-6-all-trans-polyprenyl-1,4-benzoquinol + Phenylpyruvate + CO2 + Reduced acceptor (R13440, EC 1.97.1.15). Catalysed by 2-(all-trans-polyprenyl)phenol 6-hydroxylase (prephenate) UbiU: AL072_26390; 2-(all-trans-polyprenyl)phenol 6-hydroxylase (prephenate) UbiV: AL072_26395.
Step 7: 2-Methoxy-6-all-trans-polyprenyl-1,4-benzoquinol <=> 5-Methoxy-2-methyl-3-(all-trans-polyprenyl)benzene-1,4-diol. Reaction R09737 (ubiE), as in step 7 of reaction sequence 72.
Step 8: 5-Methoxy-2-methyl-3-(all-trans-polyprenyl)benzene-1,4-diol <=> 3-Demethylubiquinol. 5-Methoxy-2-methyl-3-(all-trans-polyprenyl)benzene-1,4-diol + Prephenate + Acceptor <=> 3-Demethylubiquinol + Phenylpyruvate + CO2 + Reduced acceptor (R13441, EC 1.97.1.15). Catalysed by 2-(all-trans-polyprenyl)phenol 6-hydroxylase (prephenate) UbiU: AL072_26390; 2-(all-trans-polyprenyl)phenol 6-hydroxylase (prephenate) UbiV: AL072_26395.
Step 9: 3-Demethylubiquinol <=> Ubiquinol. Reaction R12657 (AL072_03655, AL072_31690), as in step 9 of reaction sequence 72.

Reaction sequence 75 (genes listed for only part of it)
Step 1: Glycine <=> L-Serine. 5,10-Methylenetetrahydrofolate + Glycine + H2O <=> Tetrahydrofolate + L-Serine (R00945, EC 2.1.2.1). Catalysed by glycine hydroxymethyltransferase: glyA (AL072_09315).
Step 2: L-Serine <=> Hydroxypyruvate. Reaction R00588. No gene is listed for this step.
Step 3: Hydroxypyruvate <=> D-Glycerate. D-Glycerate + NAD+ <=> Hydroxypyruvate + NADH + H+ (R01388, EC 1.1.1.26, 1.1.1.29, 1.1.1.81). Catalysed by glyoxylate reductase: AL072_05435; glycerate dehydrogenase: AL072_26075; glyoxylate/hydroxypyruvate reductase: AL072_02975.
Step 4: D-Glycerate <=> 2-Phospho-D-glycerate. D-Glycerate + ATP <=> 2-Phospho-D-glycerate + ADP (R08572, EC 2.7.1.165). Catalysed by glycerate 2-kinase: AL072_24745, AL072_26410.
Step 5: 2-Phospho-D-glycerate <=> Phosphoenolpyruvate. Reaction R00658 (eno), as in step 9 of reaction sequence 8.
Step 6: Phosphoenolpyruvate <=> Oxaloacetate. Orthophosphate + Oxaloacetate <=> H2O + Phosphoenolpyruvate + CO2 (R00345, EC 4.1.1.31). Catalysed by phosphoenolpyruvate carboxylase: AL072_28965.
Step 7: Oxaloacetate <=> (S)-Malate. Reaction R00342 (AL072_02315), as in step 10 of reaction sequence 5.
Step 8: (S)-Malate <=> L-Malyl-CoA. Reaction R01256. No gene is listed for this step.
Step 9: L-Malyl-CoA <=> Glyoxylate. Reaction R00473. No gene is listed for this step.
Step 10: Glyoxylate <=> Glycine. Reaction R00588. No gene is listed for this step.

Reaction sequence 76
Step 1: L-Glutamine <=> Carbamoyl phosphate. 2 ATP + L-Glutamine + HCO3- + H2O <=> 2 ADP + Orthophosphate + L-Glutamate + Carbamoyl phosphate (R00575, EC 6.3.5.5). Catalysed by carbamoyl-phosphate synthase large subunit: AL072_02805; carbamoyl-phosphate synthase small subunit: AL072_09770.
Step 2: Carbamoyl phosphate <=> N-Carbamoyl-L-aspartate. Carbamoyl phosphate + L-Aspartate <=> Orthophosphate + N-Carbamoyl-L-aspartate (R01397, EC 2.1.3.2). Catalysed by aspartate carbamoyltransferase catalytic subunit: pyrB (AL072_12485).
Step 3: N-Carbamoyl-L-aspartate <=> (S)-Dihydroorotate. (S)-Dihydroorotate + H2O <=> N-Carbamoyl-L-aspartate (R01993, EC 3.5.2.3). Catalysed by dihydroorotase: AL072_08865, AL072_12490.
Step 4: (S)-Dihydroorotate <=> Orotate. (S)-Dihydroorotate + Quinone <=> Orotate + Hydroquinone (R01868, EC 1.3.5.2). Catalysed by dihydroorotate dehydrogenase: AL072_06545.
Step 5: Orotate + 5-Phospho-alpha-D-ribose 1-diphosphate <=> Orotidine 5'-phosphate. Orotidine 5'-phosphate + Diphosphate <=> Orotate + 5-Phospho-alpha-D-ribose 1-diphosphate (R01870, EC 2.4.2.10). Catalysed by orotate phosphoribosyltransferase: AL072_00785.
Step 6: Orotidine 5'-phosphate <=> UMP. Orotidine 5'-phosphate <=> UMP + CO2 (R00965, EC 4.1.1.23). Catalysed by orotidine-5'-phosphate decarboxylase: AL072_05600.

Reaction sequence 77 (genes listed for only part of it)
Step 1: Sulfur-carrier protein <=> Adenylyl-[sulfur-carrier protein]. Reaction R07459. No gene is listed for this step.
Step 2: Adenylyl-[sulfur-carrier protein] <=> Thiocarboxy-[sulfur-carrier protein]. Reaction R07461. No gene is listed for this step.
Step 3: New starting compound: Glycine <=> Iminoglycine. Glycine + Oxygen <=> Iminoglycine + Hydrogen peroxide (R07463, EC 1.4.3.19). Catalysed by glycine oxidase: AL072_06260.
Step 4: 1-Deoxy-D-xylulose 5-phosphate + Iminoglycine + Thiocarboxy-[sulfur-carrier protein] <=> 2-[(2R,5Z)-2-Carboxy-4-methylthiazol-5(2H)-ylidene]ethyl phosphate. 1-Deoxy-D-xylulose 5-phosphate + Iminoglycine + Thiocarboxy-[sulfur-carrier protein] <=> 2-[(2R,5Z)-2-Carboxy-4-methylthiazol-5(2H)-ylidene]ethyl phosphate + Sulfur-carrier protein + 2 H2O (R10247, EC 2.8.1.10). Catalysed by thiazole synthase: thiG (AL072_06270).
Step 5: 2-[(2R,5Z)-2-Carboxy-4-methylthiazol-5(2H)-ylidene]ethyl phosphate <=> 2-(2-Carboxy-4-methylthiazol-5-yl)ethyl phosphate. Reaction R09977. No gene is listed for this step.
Step 6: New starting compound: Aminoimidazole ribotide <=> 4-Amino-2-methyl-5-(phosphooxymethyl)pyrimidine. Aminoimidazole ribotide + S-Adenosyl-L-methionine <=> 4-Amino-2-methyl-5-(phosphooxymethyl)pyrimidine + 5'-Deoxyadenosine + L-Methionine + Formate + CO (R03472, EC 4.1.99.17). Catalysed by phosphomethylpyrimidine synthase: AL072_01740.
Step 7: 4-Amino-2-methyl-5-(phosphooxymethyl)pyrimidine <=> 4-Amino-5-hydroxymethyl-2-methylpyrimidine diphosphate. ATP + 4-Amino-2-methyl-5-(phosphooxymethyl)pyrimidine <=> ADP + 4-Amino-5-hydroxymethyl-2-methylpyrimidine diphosphate (R04509, EC 2.7.4.7). Catalysed by hydroxymethylpyrimidine/phosphomethylpyrimidine kinase: AL072_28620.
Step 8: 4-Amino-5-hydroxymethyl-2-methylpyrimidine diphosphate + 2-(2-Carboxy-4-methylthiazol-5-yl)ethyl phosphate <=> Thiamin monophosphate. 4-Amino-5-hydroxymethyl-2-methylpyrimidine diphosphate + 2-(2-Carboxy-4-methylthiazol-5-yl)ethyl phosphate <=> Thiamin monophosphate + Diphosphate + CO2 (R10712, EC 2.5.1.3). Catalysed by thiamine-phosphate pyrophosphorylase: AL072_09075, AL072_20900.
Step 9: Thiamin monophosphate <=> Thiamin diphosphate. ATP + Thiamin monophosphate <=> ADP + Thiamin diphosphate (R00617, EC 2.7.4.16). Catalysed by thiamine-monophosphate kinase: AL072_09335.

Reaction sequence 78 (genes listed for only part of it)
Step 1: GTP <=> Formamidopyrimidine nucleoside triphosphate. Reaction R00428 (AL072_04810), as in step 1 of reaction sequence 62.
Step 2: Formamidopyrimidine nucleoside triphosphate <=> 2,5-Diaminopyrimidine nucleoside triphosphate. Reaction R05046 (AL072_04810), as in step 2 of reaction sequence 62.
Step 3: 2,5-Diaminopyrimidine nucleoside triphosphate <=> 2,5-Diamino-6-(5'-triphosphoryl-3',4'-trihydroxy-2'-oxopentyl)-amino-4-oxopyrimidine. Reaction R05048 (AL072_04810), as in step 3 of reaction sequence 62.
Step 4: 2,5-Diamino-6-(5'-triphosphoryl-3',4'-trihydroxy-2'-oxopentyl)-amino-4-oxopyrimidine <=> 7,8-Dihydroneopterin 3'-triphosphate. Reaction R04639 (AL072_04810), as in step 4 of reaction sequence 62.
Step 5: 7,8-Dihydroneopterin 3'-triphosphate <=> 6-Carboxy-5,6,7,8-tetrahydropterin. Reaction R09959. No gene is listed for this step.
Step 6: 6-Carboxy-5,6,7,8-tetrahydropterin <=> 7-Carboxy-7-carbaguanine. Reaction R10002. No gene is listed for this step.
Step 7: 7-Carboxy-7-carbaguanine <=> 7-Cyano-7-carbaguanine. 2 ATP + Ammonia + 7-Carboxy-7-carbaguanine <=> 2 AMP + 2 Diphosphate + 7-Cyano-7-carbaguanine (R09978, EC 6.3.4.20). Catalysed by 7-cyano-7-deazaguanine synthase: AL072_01320.
Step 8: 7-Cyano-7-carbaguanine <=> 7-Aminomethyl-7-carbaguanine. 7-Aminomethyl-7-carbaguanine + 2 NADP+ <=> 7-Cyano-7-carbaguanine + 2 NADPH + 2 H+ (R07605, EC 1.7.1.13). Catalysed by 7-cyano-7-deazaguanine reductase: AL072_08425, AL072_20505.

Reaction sequence 79 (genes listed for only part of it)
Step 1: L-Aspartate <=> Iminoaspartate. Reaction R00481 or R07410 or R07407. No gene is listed for this step.
Step 2: Iminoaspartate <=> Quinolinate. Quinolinate + 2 H2O + Orthophosphate <=> Iminoaspartate + Glycerone phosphate (R04292, EC 2.5.1.72). Catalysed by quinolinate synthase: AL072_23910.
Step 3: Quinolinate <=> Nicotinate D-ribonucleotide. Nicotinate D-ribonucleotide + Diphosphate + CO2 <=> Quinolinate + 5-Phospho-alpha-D-ribose 1-diphosphate (R03348, EC 2.4.2.19). Catalysed by nicotinate-nucleotide pyrophosphorylase (carboxylating): AL072_23900.
Step 4: Nicotinate D-ribonucleotide <=> Deamino-NAD+. ATP + Nicotinate D-ribonucleotide <=> Diphosphate + Deamino-NAD+ (R03005, EC 2.7.7.1, 2.7.7.18). Catalysed by nicotinate-nucleotide adenylyltransferase: AL072_07240; bifunctional NMN adenylyltransferase/nudix hydrolase: AL072_31095.
Step 5: Deamino-NAD+ <=> NAD+. ATP + Deamino-NAD+ + Ammonia <=> AMP + Diphosphate + NAD+ (R00189, EC 6.3.1.5). Catalysed by NAD+ synthase: AL072_07475, nadE (AL072_19480). Alternatively: ATP + Deamino-NAD+ + L-Glutamine + H2O <=> AMP + Diphosphate + NAD+ + L-Glutamate (R00257, EC 6.3.5.1). Catalysed by NAD+ synthase (glutamine-hydrolysing): nadE (AL072_14915).

Reaction sequence 80 (genes listed for only part of it)
Step 1: D-Erythrose 4-phosphate <=> 4-Phospho-D-erythronate. Reaction R01825. No gene is listed for this step.
Step 2: 4-Phospho-D-erythronate <=> 2-Oxo-3-hydroxy-4-phosphobutanoate. Reaction R04210. No gene is listed for this step.
Step 3: 2-Oxo-3-hydroxy-4-phosphobutanoate <=> O-Phospho-4-hydroxy-L-threonine. O-Phospho-4-hydroxy-L-threonine + 2-Oxoglutarate <=> 2-Oxo-3-hydroxy-4-phosphobutanoate + L-Glutamate (R05085, EC 2.6.1.52). Catalysed by phosphoserine aminotransferase: AL072_16815.
Step 4: O-Phospho-4-hydroxy-L-threonine <=> 2-Amino-3-oxo-4-phosphonooxybutyrate. O-Phospho-4-hydroxy-L-threonine + NAD+ <=> 2-Amino-3-oxo-4-phosphonooxybutyrate + NADH + H+ (R05681, EC 1.1.1.262). Catalysed by 4-hydroxythreonine-4-phosphate dehydrogenase: AL072_10245.
Step 5: 2-Amino-3-oxo-4-phosphonooxybutyrate <=> 3-Amino-2-oxopropyl phosphate. 2-Amino-3-oxo-4-phosphonooxybutyrate <=> 3-Amino-2-oxopropyl phosphate + CO2 (R07406, EC 1.1.1.262). Catalysed by 4-hydroxythreonine-4-phosphate dehydrogenase: AL072_10245.
Step 6: 3-Amino-2-oxopropyl phosphate <=> Pyridoxine phosphate. 3-Amino-2-oxopropyl phosphate + 1-Deoxy-D-xylulose 5-phosphate <=> Pyridoxine phosphate + Orthophosphate + 2 H2O (R05838, EC 2.6.99.2). Catalysed by pyridoxine 5-phosphate synthase: AL072_10265.
Step 7: Pyridoxine phosphate <=> Pyridoxal phosphate. Pyridoxine phosphate + Oxygen <=> Hydrogen peroxide + Pyridoxal phosphate (R00278, EC 1.4.3.5). Catalysed by pyridoxamine 5'-phosphate oxidase: AL072_09230.

Reaction sequence 81 (genes listed for only part of it)
Step 1: L-Glutamate <=> 4-Aminobutanoate. Reaction R00261. No gene is listed for this step.
Step 2: 4-Aminobutanoate <=> Succinate semialdehyde. 4-Aminobutanoate + 2-Oxoglutarate <=> Succinate semialdehyde + L-Glutamate (R01648, EC 2.6.1.19). Catalysed by 4-aminobutyrate aminotransferase / (S)-3-amino-2-methylpropionate transaminase / 5-aminovalerate transaminase: AL072_15340. Alternatively: 4-Aminobutanoate + Pyruvate <=> Succinate semialdehyde + L-Alanine (R10178, EC 2.6.1.96). Catalysed by 4-aminobutyrate---pyruvate transaminase: AL072_03730.
Step 3: Succinate semialdehyde <=> Succinate. Succinate semialdehyde + NAD+ + H2O <=> Succinate + NADH + H+ (R00713, EC 1.2.1.16). Catalysed by succinate-semialdehyde dehydrogenase / glutarate-semialdehyde dehydrogenase: gabD (AL072_15335), AL072_22470. Alternatively: Succinate semialdehyde + NADP+ + H2O <=> Succinate + NADPH + H+ (R00714, EC 1.2.1.16, 1.2.1.79). Catalysed by succinate-semialdehyde dehydrogenase / glutarate-semialdehyde dehydrogenase: gabD, AL072_22470.

Reaction sequence 82 (genes listed for only part of it)
Step 1: Sedoheptulose 7-phosphate <=> D-glycero-beta-D-manno-Heptose 7-phosphate (R05645, EC 5.3.1.28). Catalysed by D-sedoheptulose 7-phosphate isomerase: AL072_31915.
Step 2: D-glycero-beta-D-manno-Heptose 7-phosphate <=> D-glycero-beta-D-manno-Heptose 1,7-bisphosphate. ATP + D-glycero-beta-D-manno-Heptose 7-phosphate <=> ADP + D-glycero-beta-D-manno-Heptose 1,7-bisphosphate (R05646, EC 2.7.1.167). Catalysed by D-beta-D-heptose 7-phosphate kinase / D-beta-D-heptose 1-phosphate adenosyltransferase: AL072_01975.
Step 3: D-glycero-beta-D-manno-Heptose 1,7-bisphosphate <=> D-glycero-beta-D-manno-Heptose 1-phosphate. Reaction R05647. No gene is listed for this step.
Step 4: D-glycero-beta-D-manno-Heptose 1-phosphate <=> ADP-D-glycero-beta-D-manno-heptose. ATP + D-glycero-beta-D-manno-Heptose 1-phosphate <=> Diphosphate + ADP-D-glycero-beta-D-manno-heptose (R05644, EC 2.7.7.70). Catalysed by D-beta-D-heptose 7-phosphate kinase / D-beta-D-heptose 1-phosphate adenosyltransferase: AL072_01975.
Step 5: ADP-D-glycero-beta-D-manno-heptose <=> ADP-L-glycero-beta-D-manno-heptose (R05176, EC 5.1.3.20). Catalysed by ADP-L-glycero-D-manno-heptose 6-epimerase: AL072_07815.

Reaction sequence 83
Step 1: Sulfate <=> Adenylyl sulfate. ATP + Sulfate <=> Diphosphate + Adenylyl sulfate (R00529, EC 2.7.7.4). Catalysed by bifunctional enzyme CysN/CysC: AL072_00180, AL072_32475; sulfate adenylyltransferase subunit 2: AL072_00175, AL072_32470.

Name of this pathway: Metabolic pathways - Azospirillum thiophilum
KEGG pathway ati01100
